KBase model GCF_000023225.1: Thiamine metabolism
Organism: Desulfomicrobium baculatum DSM 4028
7 reactions and 6 genes.
The model file names no subsystems; reactions are grouped by the subsystem or pathway that their identifiers have in BiGG, VMH, KEGG or MetaCyc, so a group may be only a fragment of its pathway.

1. ATP:4-amino-5-hydroxymethyl-2-methylpyrimidine 5-phosphotransferase, EC 2.7.1.49
   ATP + Toxopyrimidine <-> ADP + H+ + 4-Amino-5-phosphomethyl-2-methylpyrimidine  (cytosol)
   Genes: DBAC_RS04725
   KEGG R03471

2. ATP:4-amino-2-methyl-5-phosphomethylpyrimidine phosphotransferase, EC 2.7.4.7
   ATP + H+ + 4-Amino-5-phosphomethyl-2-methylpyrimidine <-> ADP + 4-Amino-2-methyl-5-diphosphomethylpyrimidine  (cytosol)
   Genes: DBAC_RS04725
   KEGG R04509

3. 2-methyl-4-amino-5-hydroxymethylpyrimidine-diphosphate:4-methyl-5-(2-phosphoethyl)-thiazole 2-methyl-4-aminopyridine-5-methenyltransferase, EC 2.5.1.3
   4-Methyl-5--2-phosphoethyl-thiazole + 4-Amino-2-methyl-5-diphosphomethylpyrimidine <-> PPi + Thiamine phosphate  (cytosol)
   Genes: DBAC_RS03950 and DBAC_RS04730
   KEGG R03223

4. ATP:thiamin-phosphate phosphotransferase, EC 2.7.4.16
   ATP + H+ + Thiamine phosphate -> ADP + TPP  (cytosol)
   KEGG R00617

5. ATP:thiamine diphosphotransferase, EC 2.7.6.2
   ATP + Thiamin <-> AMP + TPP + H+  (cytosol)
   Genes: DBAC_RS17120
   KEGG R00619

6. 1-Deoxy-D-xylulose-5-phosphate pyruvate-lyase (carboxylating), EC 2.2.1.7
   Pyruvate + H+ + Glyceraldehyde3-phosphate -> CO2 + 1-deoxy-D-xylulose5-phosphate  (cytosol)
   Genes: DBAC_RS04800
   KEGG R05636

7. ATP:4-methyl-5-(2-hydroxyethyl)-thiazole 2-phosphotransferase, EC 2.7.1.50
   ATP + 4-Methyl-5--2-hydroxyethyl-thiazole <-> ADP + H+ + 4-Methyl-5--2-phosphoethyl-thiazole  (cytosol)
   Genes: DBAC_RS04735
   KEGG R04448

Genes: DBAC_RS03950, DBAC_RS04730, DBAC_RS04725, DBAC_RS17120, DBAC_RS04800, DBAC_RS04735